filtered-Reactions.tbl (DriesClose/Validation-PaRMMoSaHN): (5Z)-dodecenoate biosynthesis II
Organism: an organism or community that the file does not name
37 reactions and 6 genes.

1. Butyryl-[acyl-carrier protein]:malonyl-CoA C-acyltransferase(decarboxylating, oxoacyl- and enoyl-reducing) (rxn05322_c0), EC 1.3.1.9
   H+ + NADH + But-2-enoyl-[acyl-carrier protein] => NAD + Butyryl-ACP  (cytosol)
   Genes: HFBJIN_10850 or HFBJIN_10905
   KEGG R04429; MetaNetX MNXR108883

2. butyryl-[acyl-carrier protein]:malonyl-[acyl-carrier-protein] C-acyltransferase (decarboxylating) (rxn05346_c0), EC 2.3.1.179, 2.3.1.41
   H+ + Butyryl-ACP + Malonyl-acyl-carrierprotein- => CO2 + 3-Oxohexanoyl-[acp] + ACP  (cytosol)
   Genes: HFBJIN_05810 or HFBJIN_05830 or HFBJIN_10905 or HFBJIN_20365
   KEGG R04952; MetaNetX MNXR109245

3. Tetradecanoyl-[acyl-carrier protein]:malonyl-CoA C-acyltransferase(decarboxylating, oxoacyl- and enoyl-reducing) (rxn05323_c0), EC 1.3.1.9
   H+ + NADH + (2E)-Tetradecenoyl-[acp] => NAD + Myristoyl-ACP  (cytosol)
   Genes: HFBJIN_10850 or HFBJIN_10905
   KEGG R04966; MetaNetX MNXR109255

4. Tetradecanoyl-[acyl-carrier protein]:malonyl-[acyl-carrier-protein] C-acyltransferase (decarboxylating) (rxn05344_c0), EC 2.3.1.179, 2.3.1.41
   H+ + Myristoyl-ACP + Malonyl-acyl-carrierprotein- => CO2 + 3-oxohexadecanoyl-acp + ACP  (cytosol)
   Genes: HFBJIN_05810 or HFBJIN_05830 or HFBJIN_10905 or HFBJIN_20365
   KEGG R04968; MetaNetX MNXR109257

5. Dodecanoyl-[acyl-carrier protein]:malonyl-CoA C-acyltransferase(decarboxylating, oxoacyl- and enoyl-reducing) (rxn05324_c0), EC 1.3.1.9
   H+ + NADH + (2E)-Dodecenoyl-[acp] => NAD + Dodecanoyl-ACP  (cytosol)
   Genes: HFBJIN_10850 or HFBJIN_10905
   KEGG R04724; MetaNetX MNXR109080

6. dodecanoyl-[acyl-carrier-protein]:malonyl-[acyl-carrier-protein] C-acyltransferase (decarboxylating) (rxn05345_c0), EC 2.3.1.179, 2.3.1.41
   H+ + Dodecanoyl-ACP + Malonyl-acyl-carrierprotein- => CO2 + 3-oxotetradecanoyl-acp + ACP  (cytosol)
   Genes: HFBJIN_05810 or HFBJIN_05830 or HFBJIN_10905 or HFBJIN_20365
   KEGG R04726; MetaNetX MNXR109082

7. Octanoyl-[acyl-carrier protein]:malonyl-CoA C-acyltransferase(decarboxylating, oxoacyl- and enoyl-reducing) (rxn05325_c0), EC 1.3.1.9
   H+ + NADH + (2E)-Octenoyl-[acp] => NAD + Octanoyl-ACP  (cytosol)
   Genes: HFBJIN_10850 or HFBJIN_10905
   KEGG R04958; MetaNetX MNXR109249

8. Octanoyl-[acyl-carrier protein]:malonyl-[acyl-carrier-protein] C-acyltransferase (decarboxylating) (rxn05343_c0), EC 2.3.1.179, 2.3.1.41
   H+ + Octanoyl-ACP + Malonyl-acyl-carrierprotein- => CO2 + 3-oxodecanoyl-acp + ACP  (cytosol)
   Genes: HFBJIN_05810 or HFBJIN_05830 or HFBJIN_10905 or HFBJIN_20365
   KEGG R04960; MetaNetX MNXR109251

9. Hexanoyl-[acyl-carrier protein]:malonyl-CoA C-acyltransferase(decarboxylating, oxoacyl- and enoyl-reducing) (rxn05326_c0), EC 1.3.1.9
   H+ + NADH + (2E)-Hexenoyl-[acp] => NAD + Hexanoyl-ACP  (cytosol)
   Genes: HFBJIN_10850 or HFBJIN_10905
   KEGG R04955; MetaNetX MNXR109246

10. hexanoyl-[acyl-carrier protein]:malonyl-[acyl-carrier-protein] C-acyltransferase (decarboxylating) (rxn05350_c0), EC 2.3.1.179, 2.3.1.41
   H+ + Hexanoyl-ACP + Malonyl-acyl-carrierprotein- => CO2 + 3-oxooctanoyl-acp + ACP  (cytosol)
   Genes: HFBJIN_05810 or HFBJIN_05830 or HFBJIN_10905 or HFBJIN_20365
   KEGG R04957; MetaNetX MNXR109248

11. Decanoyl-[acyl-carrier protein]:malonyl-CoA C-acyltransferase(decarboxylating, oxoacyl- and enoyl-reducing) (rxn05327_c0), EC 1.3.1.9
   H+ + NADH + (2E)-Decenoyl-[acp] => NAD + Decanoyl-ACP  (cytosol)
   Genes: HFBJIN_10850 or HFBJIN_10905
   KEGG R04961; MetaNetX MNXR109252

12. Decanoyl-[acyl-carrier protein]:malonyl-[acyl-carrier-protein] C-acyltransferase (decarboxylating) (rxn05348_c0), EC 2.3.1.179, 2.3.1.41
   H+ + Decanoyl-ACP + Malonyl-acyl-carrierprotein- => CO2 + 3-oxododecanoyl-acp + ACP  (cytosol)
   Genes: HFBJIN_05810 or HFBJIN_05830 or HFBJIN_10905 or HFBJIN_20365
   KEGG R04963; MetaNetX MNXR109254

13. Hexadecanoyl-[acyl-carrier protein]:malonyl-CoA C-acyltransferase(decarboxylating, oxoacyl- and enoyl-reducing) (rxn05328_c0), EC 1.3.1.9
   H+ + NADH + (2E)-Hexadecenoyl-[acp] => NAD + hexadecanoyl-acp  (cytosol)
   Genes: HFBJIN_10850 or HFBJIN_10905
   KEGG R04969; MetaNetX MNXR109258

14. acyl-[acyl-carrier-protein]:NAD+ oxidoreductase (rxn05994_c0), EC 1.3.1.9
   H+ + NADH + trans-2,3-Dehydroacyl-[acyl-carrier protein] => NAD + Acyl-[acyl-carrier protein]  (cytosol)
   Genes: HFBJIN_10850
   KEGG R01403; MetaNetX MNXR106970

15. rxn07579 (rxn07579_c0), EC 1.3.1.9
   H+ + NADH + (2E)-Octadecenoyl-[acp] => NAD + Stearoyl-[acyl-carrier protein]  (cytosol)
   Genes: HFBJIN_10850
   KEGG R07765; MetaNetX MNXR111353

16. 3-oxoacyl-[acyl-carrier-protein] synthase (n-C12:1) (rxn07997_c0), EC 2.3.1.179, 2.3.1.41
   H+ + Malonyl-acyl-carrierprotein- + cis-dec-3-enoyl-[acyl-carrier protein] => CO2 + ACP + 3-oxo-cis-dodec-5-enoyl-[acyl-carrier protein]  (cytosol)
   Genes: HFBJIN_05830 or HFBJIN_20365

17. enoyl-[acyl-carrier-protein] reductase (NADH) (n-C12:1) (rxn08386_c0), EC 1.3.1.9
   H+ + NADH + trans-3-cis-5-dodecenoyl-[acyl-carrier protein] <=> NAD + cis-dodec-5-enoyl-[acyl-carrier protein]  (cytosol)
   Genes: HFBJIN_10850

18. 3-oxoacyl-[acyl-carrier-protein] synthase (n-C14:1) (rxn07998_c0), EC 2.3.1.179, 2.3.1.41
   H+ + Malonyl-acyl-carrierprotein- + cis-dodec-5-enoyl-[acyl-carrier protein] => CO2 + ACP + 3-oxo-cis-myristol-7-eoyl-[acyl-carrier protein]  (cytosol)
   Genes: HFBJIN_05830 or HFBJIN_20365

19. enoyl-[acyl-carrier-protein] reductase (NADH) (n-C14:1) (rxn08390_c0), EC 1.3.1.9
   H+ + NADH + trans-3-cis-7-myristoleoyl-[acyl-carrier protein] <=> NAD + Tetradecenoyl-ACP  (cytosol)
   Genes: HFBJIN_10850

20. 3-oxoacyl-[acyl-carrier-protein] synthase (n-C16:1) (rxn08000_c0), EC 2.3.1.179, 2.3.1.41
   H+ + Malonyl-acyl-carrierprotein- + Tetradecenoyl-ACP => CO2 + ACP + 3-oxo-cis-palm-9-eoyl-[acyl-carrier protein]  (cytosol)
   Genes: HFBJIN_05830 or HFBJIN_20365

21. trans hexadecenoyl-[acp] reductase (rxn08392_c0), EC 1.3.1.9
   H+ + NADH + (2E)-Hexadecenoyl-[acp] => NAD + Palmitoyl-ACP  (cytosol)
   Genes: HFBJIN_10850

22. 3-oxoacyl-[acyl-carrier-protein] synthase (n-C18:0) (rxn08001_c0), EC 2.3.1.179, 2.3.1.41
   H+ + Malonyl-acyl-carrierprotein- + Palmitoyl-ACP => CO2 + ACP + 3-Oxooctadecanoyl-[acyl-carrier protein]  (cytosol)
   Genes: HFBJIN_05830 or HFBJIN_20365

23. enoyl-[acyl-carrier-protein] reductase (NADH) (n-C16:1) (rxn08394_c0), EC 1.3.1.9
   H+ + NADH + trans-3-cis-9-palmitoleoyl-[acyl-carrier protein] <=> NAD + Hexadecenoyl-ACP  (cytosol)
   Genes: HFBJIN_10850

24. 3-oxoacyl-[acyl-carrier-protein] synthase (n-C18:1) (rxn08002_c0), EC 2.3.1.179, 2.3.1.41
   H+ + Malonyl-acyl-carrierprotein- + Hexadecenoyl-ACP => CO2 + ACP + 3-oxo-cis-vacc-11-enoyl-[acyl-carrier protein]  (cytosol)
   Genes: HFBJIN_05830 or HFBJIN_20365

25. enoyl-[acyl-carrier-protein] reductase (NADH) (n-C18:1) (rxn08398_c0), EC 1.3.1.9
   H+ + NADH + trans-3-cis-11-vacceoyl-[acyl-carrier protein] <=> NAD + Octadecenoyl-ACP  (cytosol)
   Genes: HFBJIN_10850

26. acyl-CoA oxidase (octadecanoyl-CoA), peroxisomal (rxn09475_c0), EC 1.3.3.6
   H+ + O2 + strcoa => H2O2 + (2E)-Octadecenoyl-CoA  (cytosol)
   Genes: HFBJIN_02665

27. acyl-CoA oxidase (hexadecanoyl-CoA), peroxisomal (rxn09476_c0), EC 1.3.3.6
   O2 + Palmitoyl-CoA => H2O2 + (2E)-Hexadecenoyl-CoA  (cytosol)
   Genes: HFBJIN_02665

28. acyl-CoA oxidase (rxn09477_c0), EC 1.3.3.6
   O2 + Myristoyl-CoA => H2O2 + (2E)-Tetradecenoyl-CoA  (cytosol)
   Genes: HFBJIN_02665

29. acyl-CoA oxidase (dodecanoyl-CoA), peroxisomal (rxn09478_c0), EC 1.3.3.6
   O2 + Lauroyl-CoA => H2O2 + (2E)-Dodecenoyl-CoA  (cytosol)
   Genes: HFBJIN_02665

30. acyl-CoA oxidase (decanoyl-CoA), peroxisomal (rxn09479_c0), EC 1.3.3.6
   O2 + Decanoyl-CoA => H2O2 + (2E)-Decenoyl-CoA  (cytosol)
   Genes: HFBJIN_02665

31. b-ketoacyl synthetase (Iso-C14:0) (rxn13667_c0), EC 2.3.1.179, 2.3.1.41
   12 H+ + 8 NADPH + 4 Malonyl-acyl-carrierprotein- + Iso-C6:0 ACP => 4 H2O + 4 CO2 + 8 NADP + 4 ACP + Iso-C14:0 ACP  (cytosol)
   Genes: HFBJIN_05830 or HFBJIN_20365

32. b-ketoacyl synthetase (Iso-C15:0) (rxn13668_c0), EC 2.3.1.179, 2.3.1.41
   12 H+ + 8 NADPH + 4 Malonyl-acyl-carrierprotein- + Iso-C7:0 ACP => 4 H2O + 4 CO2 + 8 NADP + 4 ACP + iso-C15:0 ACP  (cytosol)
   Genes: HFBJIN_05830 or HFBJIN_20365

33. b-ketoacyl synthetase (C15:0) (rxn13669_c0), EC 2.3.1.179, 2.3.1.41
   15 H+ + 10 NADPH + 5 Malonyl-acyl-carrierprotein- + Fatty Acid (n-C5:0 ACP) => 5 H2O + 5 CO2 + 10 NADP + 5 ACP + pentadecanoyl-ACP (n-C15:0ACP)  (cytosol)
   Genes: HFBJIN_05830 or HFBJIN_20365

34. b-ketoacyl synthetase (Iso-C16:0) (rxn13671_c0), EC 2.3.1.179, 2.3.1.41
   15 H+ + 10 NADPH + 5 Malonyl-acyl-carrierprotein- + Iso-C6:0 ACP => 5 H2O + 5 CO2 + 10 NADP + 5 ACP + Iso-C16:0 ACP  (cytosol)
   Genes: HFBJIN_05830 or HFBJIN_20365

35. b-ketoacyl synthetase (C17:0) (rxn13673_c0), EC 2.3.1.179, 2.3.1.41
   18 H+ + 12 NADPH + 6 Malonyl-acyl-carrierprotein- + Fatty Acid (n-C5:0 ACP) => 6 H2O + 6 CO2 + 12 NADP + 6 ACP + heptadecanoyl-ACP (n-C17:0ACP)  (cytosol)
   Genes: HFBJIN_05830 or HFBJIN_20365

36. MALONYL-ACPDECARBOX-RXN (rxn27984_c0), EC 2.3.1.179, 2.3.1.41
   H+ + Malonyl-acyl-carrierprotein- => CO2 + Acetyl-ACP  (cytosol)
   Genes: HFBJIN_05830 or HFBJIN_20365

37. Acyl-[acyl-carrier-protein]:malonyl-[acyl-carrier-protein] C-acyltransferase (decarboxylating) (rxn05347_c0), EC 2.3.1.179, 2.3.1.41
   H+ + Malonyl-acyl-carrierprotein- + Acetyl-ACP => CO2 + Acetoacetyl-ACP + ACP  (cytosol)
   Genes: HFBJIN_05810 or HFBJIN_05830 or HFBJIN_10905 or HFBJIN_20365
   KEGG R04355; MetaNetX MNXR100912

Genes: HFBJIN_10850, HFBJIN_10905, HFBJIN_05810, HFBJIN_05830, HFBJIN_20365, HFBJIN_02665